De Novo Triacylglycerol Biosynthesis TG(a-25:0/16:0/17:0) (SMP0103438, PW104478)

Organism: Mus musculus
Category: Metabolic
Propagated by homology from PW039790

Summary:
A triglyceride (TG, triacylglycerol, TAG, or triacylglyceride) is an ester derived from glycerol and three fatty acids. Triglycerides are the main constituents of body fat in humans and other animals, as well as vegetable fat. They are also present in the blood to enable the bidirectional transference of adipose fat and blood glucose from the liver, and are a major component of human skin oils (Wikipedia). De novo biosynthesis of triglycerides is also known as the phosphatidic acid pathway, and it is mainly associated with the liver and adipose tissue. All membrane-localized enzymes are coloured dark green in the image. First, dihydroxyacetone phosphate (or glycerone phosphate) from glycolysis is used by the cytosolic enzyme glycerol-3-phosphate dehydrogenase [NAD(+)] to synthesize sn-glycerol 3-phosphate. Second, the mitochondrial outer membrane enzyme glycerol-3-phosphate acyltransferase esterifies an acyl-group to the sn-1 position of sn-glycerol 3-phosphate to form 1-acyl-sn-glycerol 3-phosphate (lysophosphatidic acid or LPA). The next three steps are localized to the endoplasmic reticulum membrane. The enzyme 1-acyl-sn-glycerol-3-phosphate acyltransferase converts LPA into phosphatidic acid (1,2-diacyl-sn-glycerol 3-phosphate) by esterifying an acyl-group to the sn-2 position of the glycerol backbone. Next, magnesium-dependent phosphatidate phosphatase catalyzes the conversion of phosphatidic acid into diacylglycerol. Last, the enzyme diacylglycerol O-acyltransferase synthesizes triacylglycerol from diacylglycerol and a fatty acyl-CoA.

Reactions and transport:
1. NADH + Dihydroxyacetone phosphate + Hydrogen Ion => NAD + Glycerol 3-phosphate; enzyme: Glycerol-3-phosphate dehydrogenase [NAD(+)], cytoplasmic (Gpd1)
2. Anteisopentacosanoyl-CoA + Glycerol 3-phosphate => Coenzyme A + LPA(a-25:0/0:0); enzyme: Glycerol-3-phosphate acyltransferase 1, mitochondrial (Gpam)
3. Transport: LPA(a-25:0/0:0) [Mitochondrial Outer Membrane] => LPA(a-25:0/0:0) [Endoplasmic Reticulum Membrane]
4. LPA(a-25:0/0:0) + Palmityl-CoA => Coenzyme A + PA(a-25:0/16:0); enzyme: 1-acyl-sn-glycerol-3-phosphate acyltransferase beta (Agpat2)
5. PA(a-25:0/16:0) + Water => DG(a-25:0/16:0/0:0) + Phosphate; enzyme: Phosphatidate phosphatase LPIN1 (Lpin1)
6. DG(a-25:0/16:0/0:0) + Heptadecanoyl-CoA => Coenzyme A + TG(a-25:0/16:0/17:0); enzyme: Diacylglycerol O-acyltransferase 1 (Dgat1)

Linked pathways:
Glycolysis via Dihydroxyacetone phosphate

Proteins:
Diacylglycerol O-acyltransferase 1 (Dgat1, Q9Z2A7); Glycerol-3-phosphate acyltransferase 1, mitochondrial (Gpam, Q61586); Phosphatidate phosphatase LPIN1 (Lpin1, Q91ZP3); 1-acyl-sn-glycerol-3-phosphate acyltransferase beta (Agpat2, Q8K3K7); Glycerol-3-phosphate dehydrogenase [NAD(+)], cytoplasmic (Gpd1, P13707)

Metabolites:
Anteisopentacosanoyl-CoA; Coenzyme A; DG(a-25:0/16:0/0:0); Dihydroxyacetone phosphate; Glycerol 3-phosphate; Heptadecanoyl-CoA; Hydrogen Ion; LPA(a-25:0/0:0); NAD; NADH; PA(a-25:0/16:0); Palmityl-CoA; Phosphate; TG(a-25:0/16:0/17:0); Water

References:
PMID 8944226